2702.97 (emmamglass/bacterialvaginosis_interactions): Amino sugar and nucleotide sugar metabolism
Organism: Gardnerella vaginalis
13 reactions and 12 genes.
The model file names no subsystems; reactions are grouped by the subsystem or pathway that their identifiers have in BiGG, VMH, KEGG or MetaCyc, so a group may be only a fragment of its pathway.
Identifiers like vig:BKP57_05100 are KEGG genes, often of other species, which seem to stand in for this genome's matching genes.

1. chitobiose N-acetylglucosaminohydrolase, EC 3.2.1.52
   Chitobiose + H2O ⇌ 2 N-Acetyl-beta-D-glucosamine  (cytosol)
   Genes: vig:BKP57_05100 or gdj:Gdia_1396 or acel:acsn021_26320

2. Udp-4-Deoxy-4-Formamido-L-Arabinose:Undecaprenyl-Phosphate 4-Deoxy-4-Formamido-L-Arabinosyltransferase, EC 2.4.2.-, 2.7.8.30
   UDP-L-Ara4FN + H+ + Undecaprenylphosphate ⇌ Undecaprenyl phosphate alpha-L-Ara4FN + UDP  (cytosol)
   Genes: pmai:CF386_10915

3. UDP-N-acetylmuramate:NADP+ oxidoreductase, EC 1.1.1.158, 1.3.1.98
   UDP-MurNAc + NADP ⇌ NADPH + H+ + UDP-N-acetylglucosamine enolpyruvate  (cytosol)
   Genes: gvg:HMPREF0421_21297

4. UDP-N-acetylmuramate:NADP+ oxidoreductase, EC 1.1.1.158, 1.3.1.98
   UDP-MurNAc + NAD ⇌ NADH + H+ + UDP-N-acetylglucosamine enolpyruvate  (cytosol)
   Genes: gvg:HMPREF0421_21297

5. Phosphoenolpyruvate:Udp-N-Acetyl-D-Glucosamine 1-Carboxyvinyl-Transferase, EC 2.5.1.7
   Phosphoenolpyruvate + UDP-N-acetylglucosamine → UDP-N-acetylglucosamine enolpyruvate + Phosphate  (cytosol)
   Genes: gvh:HMPREF9231_1225

6. N-Acetyl-D-glucosamine 6-phosphate 2-epimerase, EC 5.1.3.9
   N-Acetyl-D-glucosamine 6-phosphate ⇌ N-Acetylmannosamine 6-phosphate  (cytosol)
   Genes: gvg:HMPREF0421_20175

7. Udp-N-Acetylglucosamine Diphosphorylase, EC 2.7.7.23
   N-Acetyl-D-glucosamine1-phosphate + UTP ⇌ PPi + UDP-N-acetylglucosamine  (cytosol)
   Genes: gvg:HMPREF0421_20975

8. UDP-N-acetyl-D-glucosamine 2-epimerase, EC 5.1.3.14
   UDP-N-acetylglucosamine ⇌ UDP-N-acetyl-D-mannosamine  (cytosol)

9. Glucosamine-1-Phosphate N-Acetyltransferase, EC 2.3.1.157
   D-Glucosamine1-phosphate + Acetyl-CoA → CoA + H+ + N-Acetyl-D-glucosamine1-phosphate  (cytosol)
   Genes: gvg:HMPREF0421_20975

10. N-Acetyl-D-glucosamine-6-phosphate amidohydrolase, EC 3.5.1.25
   H2O + N-Acetyl-D-glucosamine 6-phosphate ⇌ Acetate + D-Glucosamine phosphate  (cytosol)
   Genes: gvg:HMPREF0421_20182

11. Glucosamine-Phosphate N-Acetyltransferase, EC 2.3.1.4
   Acetyl-CoA + D-Glucosamine phosphate → CoA + H+ + N-Acetyl-D-glucosamine 6-phosphate  (cytosol)
   Genes: taa:NMY3_00921

12. Phosphoglucosamine Mutase, EC 5.4.2.10
   D-Glucosamine phosphate ⇌ D-Glucosamine1-phosphate  (cytosol)
   Genes: gvg:HMPREF0421_20430

13. D-Glucosamine-6-Phosphate Aminohydrolase (Ketol Isomerizing), EC 3.5.99.6
   H2O + D-Glucosamine phosphate ⇌ NH3 + 6-O-phosphonato-beta-D-fructofuranose  (cytosol)
   Genes: gvh:HMPREF9231_0060